EhellemATCC50504 (maureencarey/paradigm): Methylglyoxal Metabolism
Organism: an organism or community that the file does not name
3 reactions and 2 genes.
The model file names no subsystems; reactions are grouped by the subsystem or pathway that their identifiers have in BiGG, VMH, KEGG or MetaCyc, so a group may be only a fragment of its pathway.

1. L-Lactaldehyde:NADP+ 1-oxidoreductase (LALDO3), EC 1.2.1.49, 1.1.1.283
   H+ + Methylglyoxal + NADPH → L-Lactaldehyde + NADP+  (cytosol)
   Genes: EHEL_010850-t26_1-p1
   Rhea 21750, 21751; KEGG R02260; MetaNetX MNXR101010

2. Hydroxyacylglutathione hydrolase (GLYOX), EC 3.1.2.6
   H2O + (R)-S-Lactoylglutathione → Reduced glutathione + H+ + D-Lactate  (cytosol)
   Genes: EHEL_020520-t26_1-p1
   Rhea 25245, 25248; KEGG R01736; MetaNetX MNXR100353

3. Aldose reductase (methylglyoxal) (ALR2), EC 1.1.1.-
   H+ + Methylglyoxal + NADPH → Acetol cytosol + NADP+  (cytosol)
   Genes: EHEL_010850-t26_1-p1
   Rhea 27989, 27986; KEGG R02528; MetaNetX MNXR95788